AGORA 1.03 Mitsuokella multacida DSM 20544: Reactions with no subsystem
Organism: Mitsuokella multacida DSM 20544
13 reactions and 22 genes.

- ADP [cytosol] + 4 H+ [extracellular space] + phosphate [cytosol] → ATP [cytosol] + H2O [cytosol] + 3 H+ [cytosol]. ATP synthase (four protons for one ATP), encoded by 500635.8.peg.729 and 500635.8.peg.730 and 500635.8.peg.731 and 500635.8.peg.732 and 500635.8.peg.733 and 500635.8.peg.734 and 500635.8.peg.735 and 500635.8.peg.736.
- 2 H+ [cytosol] + 0.5 O2 [cytosol] + Ubiquinol-8 [cytosol] → H2O [cytosol] + 2 H+ [extracellular space] + Ubiquinone-8 [cytosol]. cytochrome oxidase bd (ubiquinol-8: 2 protons), encoded by (500635.8.peg.1350 and 500635.8.peg.1373) or (500635.8.peg.1830 and 500635.8.peg.1831 and 500635.8.peg.1832).
- Formate [cytosol] + 3 H+ [cytosol] + Ubiquinone-8 [cytosol] → CO2 [cytosol] + 2 H+ [extracellular space] + Ubiquinol-8 [cytosol]. formate dehydrogenase (quinone-8: 2 protons) (EC 1.2.2.1), encoded by 500635.8.peg.324 and 500635.8.peg.327.
- Hydrogen [cytosol] + 2 H+ [cytosol] + Ubiquinone-8 [cytosol] → 2 H+ [extracellular space] + Ubiquinol-8 [cytosol]. hydrogenase (ubiquinone-8: 2 protons), encoded by 500635.8.peg.1832 or (500635.8.peg.588 and 500635.8.peg.589).
- 2-Demethylmenaquinone 8 + Hydrogen → 2-Demethylmenaquinol 8 in the cytosol. Hydrogenase (Demethylmenaquinone-8: 2 protons) (EC 1.18.99.1), encoded by 500635.8.peg.588 and 500635.8.peg.589.
- H+ + NADH + Ubiquinone-8 → NAD+ + Ubiquinol-8 in the cytosol. NADH dehydrogenase (ubiquinone-8 ), encoded by 500635.8.peg.2053 or 500635.8.peg.817.
- 4.5 H+ [cytosol] + NADH [cytosol] + Ubiquinone-8 [cytosol] → 3.5 H+ [extracellular space] + NAD+ [cytosol] + Ubiquinol-8 [cytosol]. NADH dehydrogenase (ubiquinone-8 & 3.5 protons) (EC 1.6.5.3), encoded by 500635.8.peg.1353 and 500635.8.peg.1354.
- 2-Demethylmenaquinone 8 + H+ + NADH → 2-Demethylmenaquinol 8 + NAD+ in the cytosol. NADH dehydrogenase (demethylmenaquinone-8 & 0 protons), encoded by 500635.8.peg.2053 or 500635.8.peg.817.
- 6 Ferricytochrome c + 2 H2O + Ammonium ⇌ 6 Ferrocytochrome C + 8 H+ + Nitrite in the cytosol. Cytochrome c nitrite reductase, encoded by 500635.8.peg.1291.
- 0.0078094 acyl carrier protein + 0.092476 Peptidoglycan polymer (n subunits) + 0.50006 L-alanine + 0.0078094 S-Adenosyl-L-methionine + 0.28827 L-argininium(1+) + 0.23468 L-asparagine + 0.23468 L-aspartate(1-) + 40.1701 ATP + 0.0078094 calcium(2+) + 0.0078094 Chloride + 0.0078094 CoA + 0.0078094 Co2+ + 0.12988 CTP + 0.0078094 Cu2+ + 0.08898 L-cysteine + 0.011747 dATP + 0.011747 dCTP + 0.011747 dGTP + DNA replication + 0.011747 dTTP + 0.0078094 FAD + 0.0078094 Fe2+ + 0.0078094 Fe3+ + 0.25601 L-glutamine + 0.25601 L-glutamate(1-) + 0.5958 Glycine + 0.2091 GTP + 34.7965 H2O + 0.092623 L-histidine + 0.28255 L-isoleucine + 0.0078094 potassium + 0.43866 L-leucine + 0.33355 L-lysinium(1+) + 0.14934 L-methionine + 0.0078094 magnesium + 0.0078094 Mn2+ + 0.0078094 NAD+ + 0.0078094 NADP+ + 0.18056 L-phenylalanine + 0.21543 L-proline + Protein biosynthesis + 0.0078094 Pyridoxal 5-phosphate + 0.0078094 Riboflavin + RNA transcription + 0.2097 L-serine + 0.0078094 sulfate + 0.24665 L-threonine + 0.055157 L-tryptophan + 0.13425 L-tyrosine + 0.092476 Undecaprenyl diphosphate + 0.14027 UTP + 0.4116 L-valine + 0.0078094 Zinc → 0.092476 Peptidoglycan polymer (n-1 subunits) + 40 ADP + 0.0078094 apoprotein + Produced biomass + 40 H+ + 39.9922 phosphate + 0.6024 Diphosphate in the cytosol. biomass525, no gene assigned.
- 2 H+ [cytosol] + Menaquinol 8 [cytosol] + 0.5 O2 [cytosol] → H2O [cytosol] + 2 H+ [extracellular space] + Menaquinone 8 [cytosol]. cytochrome oxidase bd (menaquinol-8: 2 protons), encoded by 500635.8.peg.1350 or 500635.8.peg.1373 or (500635.8.peg.1831 and 500635.8.peg.1832).
- Hydrogen [cytosol] + 2 H+ [cytosol] + Menaquinone 8 [cytosol] → 2 H+ [extracellular space] + Menaquinol 8 [cytosol]. Hydrogenase (menaquinone8: 2 protons), encoded by 500635.8.peg.588 and 500635.8.peg.589.
- H+ + Menaquinone 8 + NADH → Menaquinol 8 + NAD+ in the cytosol. NADH dehydrogenase (menaquinone-8 & 0 protons), encoded by 500635.8.peg.2053 or 500635.8.peg.817.